One subsystem of YL31 (AGStecher/OMM12-Resource), a genome-scale metabolic model of Flavonifractor plautii: 6 reactions and 6 genes.

reaction | equation | compartment | EC | gene rule | PMID
diphosphate:D-fructose-6-phosphate 1-phosphotransferase | PPi + D-fructose-6-phosphate → Phosphate + H+ + D-fructose-1,6-bisphosphate | cytosol | 2.7.1.90 | QQR05095_1 or QQR05953_1 or QQR07441_1 | -
D-fructose-1,6-bisphosphate D-glyceraldehyde-3-phosphate-lyase (glycerone-phosphate-forming) | D-fructose-1,6-bisphosphate ⇌ Glycerone-phosphate + Glyceraldehyde3-phosphate | cytosol | 4.1.2.13, 4.1.2.7 | QQR05370_1 or QQR05952_1 or QQR07433_1 | -
Sedoheptulose 1,7-bisphosphate D-glyceraldehyde-3-phosphate-lyase | Sedoheptulose 1,7-bisphosphate ⇌ Glycerone-phosphate + D-Erythrose4-phosphate | cytosol | 4.1.2.13, 4.1.2.7 | QQR05370_1 or QQR05952_1 or QQR07433_1 | -
D-Fructose 1-phosphate D-glyceraldehyde-3-phosphate-lyase | D-fructose-1-phosphate ⇌ Glycerone-phosphate + D-Glyceraldehyde | cytosol | 4.1.2.13, 4.1.2.7 | QQR05370_1 or QQR05952_1 or QQR07433_1 | -
beta-D-fructose-1,6-bisphosphate D-glyceraldehyde-3-phosphate-lyase (glycerone-phosphate-forming) | 1,6-di-O-phosphonato-beta-D-fructofuranose ⇌ Glycerone-phosphate + Glyceraldehyde3-phosphate | cytosol | 4.1.2.13, 4.1.2.7 | QQR05370_1 or QQR05952_1 or QQR07433_1 | -
diphosphate:beta-D-fructose-6-phosphate 1-phosphotransferase | PPi + 6-O-phosphonato-beta-D-fructofuranose → Phosphate + H+ + 1,6-di-O-phosphonato-beta-D-fructofuranose | cytosol | 2.7.1.90 | QQR05095_1 or QQR05953_1 or QQR07441_1 | -

Subsystem: pentose phosphate pathway (non-oxidative branch) II